One subsystem of AGORA2 Parabacteroides sp ASF519, a genome-scale metabolic model of Parabacteroides sp ASF519, version 2.01: 13 reactions and 18 genes.
Reactions are grouped by the subsystem they have in other AGORA2 strains.

reaction | equation | compartment | EC | gene rule | PMID
D-Fructose 1-Phosphate D-Glyceraldehyde-3-Phosphate-Lyase | D-Fructose 1-phosphate <-> Dihydroxyacetone phosphate + D-Glyceraldehyde | cytoplasm | 4.1.2.13 | C825_RS17585 | -
Rhamnulose-1-phosphate aldolase | L-Rhamnulose 1-phosphate <-> Dihydroxyacetone phosphate + (S)-lactaldehyde | cytoplasm | 4.1.2.19 | C825_RS21245 | -
Mannose-1-Phosphate Guanylyltransferase (GDP) | GDP + proton + D-Mannose 1-phosphate -> GDP-alpha-D-mannose(2-) + hydrogenphosphate | cytoplasm | 2.7.7.22 | C825_RS07720 | -
GDP-D-Mannose Dehydratase | GDP-alpha-D-mannose(2-) -> GDP-4-dehydro-6-deoxy-alpha-D-mannose(2-) + Water | cytoplasm | 4.2.1.47 | C825_RS21710 | -
GDP-L-Fucose Synthase | GDP-4-dehydro-6-deoxy-alpha-D-mannose(2-) + proton + Nicotinamide adenine dinucleotide phosphate - reduced -> GDP-L-fucose(2-) + Nicotinamide adenine dinucleotide phosphate | cytoplasm | 1.1.1.271 | C825_RS21705 | -
Alpha-galactosidase (EC 3.2.1.22) | Water + mannotriose (beta-1,4) <-> D-Galactose + Melibiose | cytoplasm | 3.2.1.22 | C825_RS08655 or C825_RS10140 or C825_RS08670 or C825_RS08675 or C825_RS22630 | -
Phosphomannomutase | D-Mannose 1-phosphate <-> D-Mannose 6-phosphate | cytoplasm | 5.4.2.8 | C825_RS19130 | -
Mannose-6-Phosphate Isomerase | D-Mannose 6-phosphate <-> D-Fructose 6-phosphate | cytoplasm | 5.3.1.8 | C825_RS00155 or C825_RS20520 | -
L-rhamnose isomerase | L-Rhamnose <-> L-Rhamnulose | cytoplasm | 5.3.1.14 | C825_RS21235 | -
rhamnulokinase | ATP + L-Rhamnulose -> ADP + proton + L-Rhamnulose 1-phosphate | cytoplasm | 2.7.1.5 | C825_RS21230 | -
D-Sorbitol Dehydrogenase (D-Fructose Producing) | Nicotinamide adenine dinucleotide + D-glucitol -> D-Fructose + proton + Nicotinamide adenine dinucleotide - reduced | cytoplasm | 1.1.1.14, 1.1.1.15 | C825_RS17435 or C825_RS10985 | -
Hexokinase (D-Fructose:ATP) | ATP + D-Fructose -> ADP + D-Fructose 6-phosphate + proton | cytoplasm | 2.7.1.1, 2.7.1.4 | - | -
xylose isomerase | D-glucose <-> D-Fructose | cytoplasm | 5.3.1.5 | C825_RS26630 | -

Subsystem: Fructose and mannose metabolism